A KEGG organism pathway
Organism: Myxococcus faecalis (Prokaryotes > Bacteria > Myxococcota > Myxococcus)
Projected from a reference pathway through KEGG orthologs, so not all of it need apply to this organism.
Only part of this genome's gene assignments is listed here.

Reactions:
Nitrite => Ammonia. Ammonia + 2 H2O + 6 Ferricytochrome c <=> Nitrite + 6 Ferrocytochrome c + 6 H+ (R05712, EC 1.7.2.2). Catalysed by cytochrome c nitrite reductase small subunit: nrfH (VZP55_17940).

Name of this pathway: Nitrogen cycle - Myxococcus faecalis
KEGG pathway mfae01310
Class: Pathway map
